One subsystem of Lactobacillus coryniformis subsp. coryniformis CECT 5711 (Tjmoutinho/Lactobacillus), a genome-scale metabolic model of Loigolactobacillus coryniformis subsp. coryniformis CECT 5711: 8 reactions and 11 genes.
The model file names no subsystems; reactions are grouped by the subsystem or pathway that their identifiers have in BiGG, VMH, KEGG or MetaCyc, so a group may be only a fragment of its pathway.

1. ethanolamine ammonia-lyase (acetaldehyde-forming), EC 4.3.1.7
   Aminoethanol → NH3 + Acetaldehyde  (cytosol)
   Genes: (1185325_._3_._peg_._1791 or 1185325_._3_._peg_._2067) or (1185325_._3_._peg_._1790 or 1185325_._3_._peg_._2066) or 1185325_._3_._peg_._1339

2. sn-Glycerol-3-phosphate:oxygen 2-oxidoreductase, EC 1.1.3.21
   O2 + Glycerol-3-phosphate → H2O2 + Glycerone-phosphate  (cytosol)
   Genes: 1185325_._3_._peg_._1402

3. sn-Glycerol-3-phosphate:NADP+ 2-oxidoreductase, EC 1.1.1.94
   NADP + Glycerol-3-phosphate ⇌ NADPH + H+ + Glycerone-phosphate  (cytosol)
   Genes: 1185325_._3_._peg_._1694 or 1185325_._3_._peg_._1694

4. sn-Glycerol-3-phosphate:NAD+ 2-oxidoreductase, EC 1.1.1.8, 1.1.1.94
   NAD + Glycerol-3-phosphate ⇌ NADH + H+ + Glycerone-phosphate  (cytosol)
   Genes: 1185325_._3_._peg_._1694 or 1185325_._3_._peg_._1694

5. Acyl-CoA:glycerone-phosphate O-acyltransferase, EC 2.3.1.42
   Glycerone-phosphate + Acyl-CoA ⇌ CoA + Acylglycerone phosphate  (cytosol)
   Genes: 1185325_._3_._peg_._1839

6. CTP:ethanolamine-phosphate cytidylyltransferase, EC 2.7.7.14
   CTP + Phosphoethanolamine ⇌ PPi + CDPethanolamine  (cytosol)
   Genes: 1185325_._3_._peg_._1902

7. ATP:choline phosphotransferase, EC 2.7.1.32
   ATP + Choline ⇌ ADP + H+ + Phosphocholine  (cytosol)
   Genes: 1185325_._3_._peg_._978

8. CTP:sn-glycerol-3-phosphate cytidylyltransferase, EC 2.7.7.39
   CTP + Glycerol-3-phosphate ⇌ PPi + CDPglycerol  (cytosol)
   Genes: 1185325_._3_._peg_._1235

Subsystem: Glycerophospholipid metabolism